P1_B4 (Mvgnu/glyclact): Transport of unknown mechanism
Organism: an organism or community that the file does not name
4 reactions.
The model file names no subsystems; reactions are grouped by the subsystem or pathway that their identifiers have in BiGG, VMH, KEGG or MetaCyc, so a group may be only a fragment of its pathway.

Boundary reactions, extracellular space, leaves the system: Acetamide; 2-Aminoethylphosphonate; Hydroxylamine.
Boundary reactions, cytosol, both ways: Biotin.